GCA_040096145.1 (dienerlab/2026_strain_course): L-phenylalanine degradation VI (Stickland reaction)
Organism: an organism or community that the file does not name
18 reactions and 4 genes.

1. Phenyllactate:NAD+ oxidoreductase (rxn00997_c0), EC 1.1.1.110
   NAD + PLCT ⇌ H+ + NADH + Phenylpyruvate  (cytosol)
   Genes: JBBMFH010000035_1_34
   MetaNetX MNXR106955

2. L-Phenylalanine:2-oxoglutarate aminotransferase (rxn00493_c0), EC 2.6.1.1, 2.6.1.57, 2.6.1.27
   2-Oxoglutarate + L-Phenylalanine ⇌ L-Glutamate + Phenylpyruvate  (cytosol)
   Genes: JBBMFH010000002_1_30 or JBBMFH010000024_1_46 or JBBMFH010000030_1_14
   MetaNetX MNXR102631

3. L-Aspartate:2-oxoglutarate aminotransferase (rxn00260_c0), EC 2.6.1.1, 2.6.1.57, 2.6.1.27
   2-Oxoglutarate + L-Aspartate ⇌ L-Glutamate + Oxaloacetate  (cytosol)
   Genes: JBBMFH010000002_1_30 or JBBMFH010000024_1_46 or JBBMFH010000030_1_14
   KEGG R00355; MetaNetX MNXR96079

4. L-Tryptophan:2-oxoglutarate aminotransferase (rxn00483_c0), EC 2.6.1.1, 2.6.1.57, 2.6.1.27
   2-Oxoglutarate + L-Tryptophan ⇌ L-Glutamate + Indolepyruvate  (cytosol)
   Genes: JBBMFH010000002_1_30 or JBBMFH010000024_1_46 or JBBMFH010000030_1_14
   KEGG R00684; MetaNetX MNXR104947

5. L-Tyrosine:2-oxoglutarate aminotransferase (rxn00527_c0), EC 2.6.1.1, 2.6.1.57, 2.6.1.27
   2-Oxoglutarate + L-Tyrosine ⇌ L-Glutamate + p-hydroxyphenylpyruvate  (cytosol)
   Genes: JBBMFH010000002_1_30 or JBBMFH010000024_1_46 or JBBMFH010000030_1_14
   KEGG R00734; MetaNetX MNXR105000

6. L-Cysteine:2-oxoglutarate aminotransferase (rxn00647_c0), EC 2.6.1.1, 2.6.1.57, 2.6.1.27
   2-Oxoglutarate + L-Cysteine ⇌ L-Glutamate + Mercaptopyruvate  (cytosol)
   Genes: JBBMFH010000002_1_30 or JBBMFH010000024_1_46 or JBBMFH010000030_1_14
   KEGG R00895, R00896; MetaNetX MNXR96990

7. L-Cysteate:2-oxoglutarate aminotransferase (rxn01757_c0), EC 2.6.1.1, 2.6.1.57, 2.6.1.27
   2-Oxoglutarate + L-Cysteate ⇌ L-Glutamate + 3-Sulfopyruvate  (cytosol)
   Genes: JBBMFH010000002_1_30 or JBBMFH010000024_1_46 or JBBMFH010000030_1_14
   KEGG R02433; MetaNetX MNXR95161

8. 3-Sulfino-L-alanine:2-oxoglutarate aminotransferase (rxn01906_c0), EC 2.6.1.1, 2.6.1.57, 2.6.1.27
   2-Oxoglutarate + 3-Sulfinoalanine ⇌ L-Glutamate + 3-Sulfinopyruvate  (cytosol)
   Genes: JBBMFH010000002_1_30 or JBBMFH010000024_1_46 or JBBMFH010000030_1_14
   KEGG R02619; MetaNetX MNXR107620

9. 5-Hydroxy-L-tryptophan:2-oxoglutarate aminotransferase (rxn01947_c0), EC 2.6.1.1, 2.6.1.57, 2.6.1.27
   2-Oxoglutarate + 5-Hydroxy-L-tryptophan ⇌ L-Glutamate + 5-Hydroxyindolepyruvate  (cytosol)
   Genes: JBBMFH010000002_1_30 or JBBMFH010000024_1_46 or JBBMFH010000030_1_14
   MetaNetX MNXR107675

10. 2-keto-4-methylthiobutyrate transamination (rxn05108_c0), EC 2.6.1.1, 2.6.1.57, 2.6.1.27
   L-Glutamate + 4-methylthio 2-oxobutyrate ⇌ 2-Oxoglutarate + L-Methionine  (cytosol)
   Genes: JBBMFH010000002_1_30 or JBBMFH010000024_1_46 or JBBMFH010000030_1_14
   KEGG R07396; MetaNetX MNXR95923

11. L-erythro-4-Hydroxyglutamate:2-oxoglutarate aminotransferase (rxn15507_c0), EC 2.6.1.1, 2.6.1.57, 2.6.1.27
   2-Oxoglutarate + (2S,4R)-2-amino-4-hydroxypentanedioate ⇌ L-Glutamate + (2R)-2-hydroxy-4-oxopentanedioate  (cytosol)
   Genes: JBBMFH010000002_1_30 or JBBMFH010000024_1_46 or JBBMFH010000030_1_14

12. 4-hydroxyphenyllactate:NAD+ oxidoreductase (rxn02392_c0), EC 1.1.1.110
   NAD + HPL ⇌ H+ + NADH + p-hydroxyphenylpyruvate  (cytosol)
   Genes: JBBMFH010000035_1_34
   KEGG R03336; MetaNetX MNXR94842

13. (R)-3-(4-hydroxyphenyl)lactate:NAD+ 2-oxidoreductase (rxn02393_c0), EC 1.1.1.110
   NAD + (R)-3-(4-Hydroxyphenyl)lactate ⇌ H+ + NADH + p-hydroxyphenylpyruvate  (cytosol)
   Genes: JBBMFH010000035_1_34
   KEGG R03337; MetaNetX MNXR108103

14. 4-Hydroxyphenyllactate:NADP+ oxidoreductase (rxn02394_c0), EC 1.1.1.110
   NADP + HPL ⇌ H+ + NADPH + p-hydroxyphenylpyruvate  (cytosol)
   Genes: JBBMFH010000035_1_34
   KEGG R03338; MetaNetX MNXR108104

15. (R)-3-(4-hydroxyphenyl)lactate:NADP+ 2-oxidoreductase (rxn02395_c0), EC 1.1.1.110
   NADP + (R)-3-(4-Hydroxyphenyl)lactate ⇌ H+ + NADPH + p-hydroxyphenylpyruvate  (cytosol)
   Genes: JBBMFH010000035_1_34
   KEGG R03339; MetaNetX MNXR108105

16. Indolelactate:NAD+ oxidoreductase (rxn01447_c0), EC 1.1.1.110
   NAD + Indolelactate ⇌ H+ + NADH + Indolepyruvate  (cytosol)
   Genes: JBBMFH010000035_1_34
   KEGG R01971; MetaNetX MNXR107253

17. L-arogenate:2-oxoglutarate aminotransferase (rxn01270_c0), EC 2.6.1.1, 2.6.1.57, 2.6.1.27
   Oxaloacetate + Pretyrosine ⇌ L-Aspartate + Prephenate  (cytosol)
   Genes: JBBMFH010000002_1_30 or JBBMFH010000024_1_46 or JBBMFH010000030_1_14
   KEGG R01731; MetaNetX MNXR107146

18. Phenyllactate:NADP+ oxidoreductase (rxn00998_c0), EC 1.1.1.110
   NADP + PLCT ⇌ H+ + NADPH + Phenylpyruvate  (cytosol)
   Genes: JBBMFH010000035_1_34
   MetaNetX MNXR106956